Metabolic pathways - Erythrobacter sp. KY5 (part 4 of 7)
KEGG pathway erk01100
Organism: Erythrobacter sp. KY5 (Prokaryotes > Bacteria > Alphaproteobacteria > Erythrobacter)
The steps and any description are KEGG's general ones. This genome's genes are matched to them by orthology.
Only part of this genome's gene assignments is listed here.

## PreQ1 biosynthesis, GTP => 7-Aminomethyl-7-deazaguanine (module M00988, partly present)
(7) 7-Carboxy-7-carbaguanine <=> 7-Cyano-7-carbaguanine. 2 ATP + Ammonia + 7-Carboxy-7-carbaguanine <=> 2 AMP + 2 Diphosphate + 7-Cyano-7-carbaguanine (R09978, EC 6.3.4.20). Catalysed by 7-cyano-7-deazaguanine synthase: queC (CD351_01240).
(8) 7-Cyano-7-carbaguanine <=> 7-Aminomethyl-7-carbaguanine. 7-Aminomethyl-7-carbaguanine + 2 NADP+ <=> 7-Cyano-7-carbaguanine + 2 NADPH + 2 H+ (R07605, EC 1.7.1.13). Catalysed by 7-cyano-7-deazaguanine reductase: CD351_06255.

## De novo pyrimidine biosynthesis, glutamine (+ PRPP) => UMP (module M00051, partly present)
(1) L-Glutamine <=> Carbamoyl phosphate. 2 ATP + L-Glutamine + HCO3- + H2O <=> 2 ADP + Orthophosphate + L-Glutamate + Carbamoyl phosphate (R00575, EC 6.3.5.5). Catalysed by carbamoyl-phosphate synthase large subunit: CD351_01775, CD351_09605; carbamoyl-phosphate synthase small subunit: CD351_09585.
(2) Carbamoyl phosphate <=> N-Carbamoyl-L-aspartate. Carbamoyl phosphate + L-Aspartate <=> Orthophosphate + N-Carbamoyl-L-aspartate (R01397, EC 2.1.3.2). Catalysed by aspartate carbamoyltransferase catalytic subunit: CD351_05345.
(3) N-Carbamoyl-L-aspartate <=> (S)-Dihydroorotate. (S)-Dihydroorotate + H2O <=> N-Carbamoyl-L-aspartate (R01993, EC 3.5.2.3). Catalysed by dihydroorotase: CD351_05350, CD351_07290.
(4) (S)-Dihydroorotate <=> Orotate. (S)-Dihydroorotate + Quinone <=> Orotate + Hydroquinone (R01868, EC 1.3.5.2). Catalysed by dihydroorotate dehydrogenase: CD351_02275.
(5) Orotate + 5-Phospho-alpha-D-ribose 1-diphosphate <=> Orotidine 5'-phosphate. Orotidine 5'-phosphate + Diphosphate <=> Orotate + 5-Phospho-alpha-D-ribose 1-diphosphate (R01870, EC 2.4.2.10). Catalysed by orotate phosphoribosyltransferase: CD351_07170.
(6) Orotidine 5'-phosphate <=> UMP. Orotidine 5'-phosphate <=> UMP + CO2 (R00965, EC 4.1.1.23). Catalysed by orotidine-5'-phosphate decarboxylase: pyrF (CD351_11480).

## Ubiquinone biosynthesis, prokaryotes, chorismate (+ polyprenyl-PP) => ubiquinol (module M00117, partly present)
(1) Chorismate <=> 4-Hydroxybenzoate. Reaction R01302.
(2) 4-Hydroxybenzoate + all-trans-Polyprenyl diphosphate <=> 4-Hydroxy-3-polyprenylbenzoate. all-trans-Polyprenyl diphosphate + 4-Hydroxybenzoate <=> 4-Hydroxy-3-polyprenylbenzoate + Diphosphate (R05000, EC 2.5.1.39). Catalysed by 4-hydroxybenzoate polyprenyltransferase: CD351_07380.
(3) 4-Hydroxy-3-polyprenylbenzoate <=> 2-Polyprenylphenol. Reaction R04985.
(4) 2-Polyprenylphenol <=> 2-Polyprenyl-6-hydroxyphenol. Reaction R08768.
(5) 2-Polyprenyl-6-hydroxyphenol <=> 2-Polyprenyl-6-methoxyphenol. 2-Polyprenyl-6-hydroxyphenol + S-Adenosyl-L-methionine <=> 2-Polyprenyl-6-methoxyphenol + S-Adenosyl-L-homocysteine (R08769, EC 2.1.1.222). Catalysed by 2-polyprenyl-6-hydroxyphenyl methylase / 3-demethylubiquinone-9 3-methyltransferase: CD351_00770.
(6) 2-Polyprenyl-6-methoxyphenol <=> 2-Methoxy-6-all-trans-polyprenyl-1,4-benzoquinol. 2-Polyprenyl-6-methoxyphenol + Oxygen <=> 2-Methoxy-6-all-trans-polyprenyl-1,4-benzoquinol + H2O (R12658, EC 1.14.13.-). Catalysed by 2-octaprenyl-6-methoxyphenol hydroxylase: CD351_13105.
(7) 2-Methoxy-6-all-trans-polyprenyl-1,4-benzoquinol <=> 5-Methoxy-2-methyl-3-(all-trans-polyprenyl)benzene-1,4-diol. S-Adenosyl-L-methionine + 2-Methoxy-6-all-trans-polyprenyl-1,4-benzoquinol <=> S-Adenosyl-L-homocysteine + 5-Methoxy-2-methyl-3-(all-trans-polyprenyl)benzene-1,4-diol (R09737, EC 2.1.1.201). Catalysed by demethylmenaquinone methyltransferase / 2-methoxy-6-polyprenyl-1,4-benzoquinol methylase: ubiE (CD351_15625).
(8) 5-Methoxy-2-methyl-3-(all-trans-polyprenyl)benzene-1,4-diol <=> 3-Demethylubiquinol. 5-Methoxy-2-methyl-3-(all-trans-polyprenyl)benzene-1,4-diol + Reduced acceptor + Oxygen <=> 3-Demethylubiquinol + Acceptor + H2O (R12067, EC 1.14.99.60). Catalysed by 3-demethoxyubiquinol 3-hydroxylase: CD351_01825.
(9) 3-Demethylubiquinol <=> Ubiquinol. S-Adenosyl-L-methionine + 3-Demethylubiquinol <=> S-Adenosyl-L-homocysteine + Ubiquinol (R12657, EC 2.1.1.64). Catalysed by 2-polyprenyl-6-hydroxyphenyl methylase / 3-demethylubiquinone-9 3-methyltransferase: CD351_00770.

## Siroheme biosynthesis, glutamyl-tRNA => siroheme (module M00846, partly present)
(1) L-Glutamyl-tRNA(Glu) <=> (S)-4-Amino-5-oxopentanoate. Reaction R04109.
(2) (S)-4-Amino-5-oxopentanoate <=> 5-Aminolevulinate. Reaction R02272.
(3) 5-Aminolevulinate <=> Porphobilinogen. Reaction R00036 (CD351_01950), as in step 4 of module M00121.
(4) Porphobilinogen <=> Hydroxymethylbilane. Reaction R00084 (CD351_13125), as in step 5 of module M00121.
(5) Hydroxymethylbilane <=> Uroporphyrinogen III. Reaction R03165 (CD351_13120), as in step 6 of module M00121.
(6) Uroporphyrinogen III <=> Precorrin 2. 2 S-Adenosyl-L-methionine + Uroporphyrinogen III <=> 2 S-Adenosyl-L-homocysteine + Precorrin 2 (R03194, EC 2.1.1.107). Catalysed by uroporphyrin-III C-methyltransferase / precorrin-2 dehydrogenase / sirohydrochlorin ferrochelatase: CD351_06490; uroporphyrin-III C-methyltransferase: cobA (CD351_06230).
(7) Precorrin 2 <=> Sirohydrochlorin. Precorrin 2 + NAD+ <=> Sirohydrochlorin + NADH + H+ (R03947, EC 1.3.1.76). Catalysed by uroporphyrin-III C-methyltransferase / precorrin-2 dehydrogenase / sirohydrochlorin ferrochelatase: CD351_06490.
(8) Sirohydrochlorin <=> Siroheme. Siroheme + 2 H+ <=> Fe2+ + Sirohydrochlorin (R02864, EC 4.99.1.4). Catalysed by uroporphyrin-III C-methyltransferase / precorrin-2 dehydrogenase / sirohydrochlorin ferrochelatase: CD351_06490.

## NAD biosynthesis, tryptophan => quinolinate => NAD (module M00912, partly present)
(1) L-Tryptophan <=> L-Formylkynurenine. L-Tryptophan + Oxygen <=> L-Formylkynurenine (R00678, EC 1.13.11.11). Catalysed by tryptophan 2,3-dioxygenase: CD351_01140.
(2) L-Formylkynurenine <=> L-Kynurenine. L-Formylkynurenine + H2O <=> Formate + L-Kynurenine (R01959, EC 3.5.1.9). Catalysed by arylformamidase: CD351_06455; arylformamidase: kynB (CD351_01135).
(3) L-Kynurenine <=> 3-Hydroxy-L-kynurenine. Reaction R01960.
(4) 3-Hydroxy-L-kynurenine <=> 3-Hydroxyanthranilate. 3-Hydroxy-L-kynurenine + H2O <=> 3-Hydroxyanthranilate + L-Alanine (R02668, EC 3.7.1.3). Catalysed by kynureninase: kynU (CD351_01130).
(5) 3-Hydroxyanthranilate <=> 2-Amino-3-carboxymuconate semialdehyde. Reaction R02665.
(6) 2-Amino-3-carboxymuconate semialdehyde <=> Quinolinate. Quinolinate + H2O <=> 2-Amino-3-carboxymuconate semialdehyde (R04293). Non-enzymatic.
(7) Quinolinate <=> Nicotinate D-ribonucleotide. Reaction R03348 (nadC), as in step 3 of module M00115.
(8) Nicotinate D-ribonucleotide <=> Deamino-NAD+. Reaction R03005 (CD351_01855), as in step 4 of module M00115.
(9) Deamino-NAD+ <=> NAD+. Reaction R00257 (CD351_12245), as in step 5 of module M00115.

## Thiamine biosynthesis, prokaryotes, AIR (+ DXP/tyrosine) => TMP/TPP (module M00127, partly present)
(1) Sulfur-carrier protein <=> Adenylyl-[sulfur-carrier protein]. Reaction R07459.
(2) Adenylyl-[sulfur-carrier protein] <=> Thiocarboxy-[sulfur-carrier protein]. Reaction R07461.
(3) New starting compound: L-Tyrosine <=> Iminoglycine. Reaction R10246.
(4) 1-Deoxy-D-xylulose 5-phosphate + Iminoglycine + Thiocarboxy-[sulfur-carrier protein] <=> 2-[(2R,5Z)-2-Carboxy-4-methylthiazol-5(2H)-ylidene]ethyl phosphate. 1-Deoxy-D-xylulose 5-phosphate + Iminoglycine + Thiocarboxy-[sulfur-carrier protein] <=> 2-[(2R,5Z)-2-Carboxy-4-methylthiazol-5(2H)-ylidene]ethyl phosphate + Sulfur-carrier protein + 2 H2O (R10247, EC 2.8.1.10). Catalysed by thiazole synthase: thiS (CD351_02255).
(5) 2-[(2R,5Z)-2-Carboxy-4-methylthiazol-5(2H)-ylidene]ethyl phosphate <=> 2-(2-Carboxy-4-methylthiazol-5-yl)ethyl phosphate. Reaction R09977.
(6) New starting compound: Aminoimidazole ribotide <=> 4-Amino-2-methyl-5-(phosphooxymethyl)pyrimidine. Aminoimidazole ribotide + S-Adenosyl-L-methionine <=> 4-Amino-2-methyl-5-(phosphooxymethyl)pyrimidine + 5'-Deoxyadenosine + L-Methionine + Formate + CO (R03472, EC 4.1.99.17). Catalysed by phosphomethylpyrimidine synthase: CD351_14785.
(7) 4-Amino-2-methyl-5-(phosphooxymethyl)pyrimidine <=> 4-Amino-5-hydroxymethyl-2-methylpyrimidine diphosphate. ATP + 4-Amino-2-methyl-5-(phosphooxymethyl)pyrimidine <=> ADP + 4-Amino-5-hydroxymethyl-2-methylpyrimidine diphosphate (R04509, EC 2.7.4.7). Catalysed by hydroxymethylpyrimidine/phosphomethylpyrimidine kinase: thiD (CD351_15325).
(8) 4-Amino-5-hydroxymethyl-2-methylpyrimidine diphosphate + 2-(2-Carboxy-4-methylthiazol-5-yl)ethyl phosphate <=> Thiamin monophosphate. 4-Amino-5-hydroxymethyl-2-methylpyrimidine diphosphate + 2-(2-Carboxy-4-methylthiazol-5-yl)ethyl phosphate <=> Thiamin monophosphate + Diphosphate + CO2 (R10712, EC 2.5.1.3). Catalysed by thiamine-phosphate pyrophosphorylase: CD351_03240, thiE (CD351_09165).
(9) Thiamin monophosphate <=> Thiamin diphosphate. ATP + Thiamin monophosphate <=> ADP + Thiamin diphosphate (R00617, EC 2.7.4.16). Catalysed by thiamine-monophosphate kinase: thiL (CD351_07040).

## Pyridoxal phosphate biosynthesis, erythrose-4P => pyridoxal-P (module M00124, partly present)
(1) D-Erythrose 4-phosphate <=> 4-Phospho-D-erythronate. Reaction R01825.
(2) 4-Phospho-D-erythronate <=> 2-Oxo-3-hydroxy-4-phosphobutanoate. Reaction R04210.
(3) 2-Oxo-3-hydroxy-4-phosphobutanoate <=> O-Phospho-4-hydroxy-L-threonine. O-Phospho-4-hydroxy-L-threonine + 2-Oxoglutarate <=> 2-Oxo-3-hydroxy-4-phosphobutanoate + L-Glutamate (R05085, EC 2.6.1.52). Catalysed by phosphoserine aminotransferase: CD351_06440.
(4) O-Phospho-4-hydroxy-L-threonine <=> 2-Amino-3-oxo-4-phosphonooxybutyrate. O-Phospho-4-hydroxy-L-threonine + NAD+ <=> 2-Amino-3-oxo-4-phosphonooxybutyrate + NADH + H+ (R05681, EC 1.1.1.262). Catalysed by 4-hydroxythreonine-4-phosphate dehydrogenase: CD351_12775.
(5) 2-Amino-3-oxo-4-phosphonooxybutyrate <=> 3-Amino-2-oxopropyl phosphate. 2-Amino-3-oxo-4-phosphonooxybutyrate <=> 3-Amino-2-oxopropyl phosphate + CO2 (R07406, EC 1.1.1.262). Catalysed by 4-hydroxythreonine-4-phosphate dehydrogenase: CD351_12775.
(6) 3-Amino-2-oxopropyl phosphate <=> Pyridoxine phosphate. 3-Amino-2-oxopropyl phosphate + 1-Deoxy-D-xylulose 5-phosphate <=> Pyridoxine phosphate + Orthophosphate + 2 H2O (R05838, EC 2.6.99.2). Catalysed by pyridoxine 5-phosphate synthase: CD351_07165.
(7) Pyridoxine phosphate <=> Pyridoxal phosphate. Pyridoxine phosphate + Oxygen <=> Hydrogen peroxide + Pyridoxal phosphate (R00278, EC 1.4.3.5). Catalysed by pyridoxamine 5'-phosphate oxidase: pdxH (CD351_01705), CD351_07440.

## Methylcitrate cycle (module M00982, partly present)
(1) Oxaloacetate + Propanoyl-CoA <=> 2-Methylcitrate. Reaction R00931.
(2) 2-Methylcitrate <=> 2-Methyl-trans-aconitate. Reaction R11263.
(3) 2-Methyl-trans-aconitate <=> (Z)-But-2-ene-1,2,3-tricarboxylate. Reaction R11264.
(4) (Z)-But-2-ene-1,2,3-tricarboxylate <=> (2S,3R)-3-Hydroxybutane-1,2,3-tricarboxylate. (2S,3R)-3-Hydroxybutane-1,2,3-tricarboxylate <=> (Z)-But-2-ene-1,2,3-tricarboxylate + H2O (R04425, EC 4.2.1.99). Catalysed by aconitate hydratase A / 2-methylisocitrate dehydratase: acnA.
(5) (2S,3R)-3-Hydroxybutane-1,2,3-tricarboxylate <=> Succinate. (2S,3R)-3-Hydroxybutane-1,2,3-tricarboxylate <=> Pyruvate + Succinate (R00409, EC 4.1.3.30). Catalysed by isocitrate/methylisocitrate lyase: CD351_09210.
(6) Succinate <=> Fumarate. Reaction R02164 (CD351_11025, CD351_10675, sdhC, sdhD), as in step 8 of module M00009.
(7) Fumarate <=> (S)-Malate. Reaction R01082 (fumC), as in step 9 of module M00009.
(8) (S)-Malate <=> Oxaloacetate. Reaction R00342 (mdh), as in step 10 of module M00009.

## Tyrosine degradation, tyrosine => homogentisate (module M00044, partly present)
(1) L-Tyrosine <=> 3-(4-Hydroxyphenyl)pyruvate. L-Tyrosine + 2-Oxoglutarate <=> 3-(4-Hydroxyphenyl)pyruvate + L-Glutamate (R00734, EC 2.6.1.57, 2.6.1.9). Catalysed by histidinol-phosphate aminotransferase: CD351_03995; aromatic-amino-acid transaminase: CD351_04550.
(2) 3-(4-Hydroxyphenyl)pyruvate <=> Homogentisate. 3-(4-Hydroxyphenyl)pyruvate + Oxygen <=> Homogentisate + CO2 (R02521, EC 1.13.11.27). Catalysed by 4-hydroxyphenylpyruvate dioxygenase: hppD (CD351_04345).
(3) Homogentisate <=> 4-Maleylacetoacetate. Reaction R02519.
(4) 4-Maleylacetoacetate <=> 4-Fumarylacetoacetate (R03181, EC 5.2.1.2). Catalysed by maleylacetoacetate isomerase: maiA (CD351_13170).
(5) 4-Fumarylacetoacetate <=> Acetoacetate + Fumarate. Acetoacetate + Fumarate <=> 4-Fumarylacetoacetate + H2O (R01364, EC 3.7.1.2). Catalysed by fumarylacetoacetate (FAA) hydrolase: CD351_13175.

## Assimilatory sulfate reduction, sulfate => H2S (module M00176, partly present)
(1) Sulfate <=> Adenylyl sulfate. ATP + Sulfate <=> Diphosphate + Adenylyl sulfate (R00529, EC 2.7.7.4). Catalysed by bifunctional enzyme CysN/CysC: CD351_01475; sulfate adenylyltransferase subunit 2: CD351_01470.
(2) Adenylyl sulfate <=> 3'-Phosphoadenylyl sulfate. ATP + Adenylyl sulfate <=> ADP + 3'-Phosphoadenylyl sulfate (R00509, EC 2.7.1.25). Catalysed by bifunctional enzyme CysN/CysC: CD351_01475.
(3) 3'-Phosphoadenylyl sulfate <=> Sulfite. Thioredoxin + 3'-Phosphoadenylyl sulfate <=> Thioredoxin disulfide + Sulfite + Adenosine 3',5'-bisphosphate (R02021, EC 1.8.4.8). Catalysed by phosphoadenosine phosphosulfate reductase: CD351_06210.
(4) Sulfite <=> Hydrogen sulfide. Hydrogen sulfide + 3 NADP+ + 3 H2O <=> Sulfite + 3 NADPH + 3 H+ (R00858, EC 1.8.1.2). Catalysed by sulfite reductase (NADPH) hemoprotein beta-component: CD351_06220.

## Methionine degradation (module M00035, partly present)
(1) L-Methionine <=> S-Adenosyl-L-methionine. Orthophosphate + Diphosphate + S-Adenosyl-L-methionine <=> ATP + L-Methionine + H2O (R00177, EC 2.5.1.6). Catalysed by S-adenosylmethionine synthetase: CD351_00990.
(2) S-Adenosyl-L-methionine <=> S-Adenosyl-L-homocysteine. S-Adenosyl-L-methionine + DNA cytosine <=> S-Adenosyl-L-homocysteine + 5-Methylcytosine in DNA (R04858, EC 2.1.1.37). Catalysed by DNA (cytosine-5)-methyltransferase 1: CD351_05330.
(3) S-Adenosyl-L-homocysteine <=> L-Homocysteine. S-Adenosyl-L-homocysteine + H2O <=> Adenosine + L-Homocysteine (R00192, EC 3.13.2.1). Catalysed by adenosylhomocysteinase: CD351_08880.
(4) L-Serine + L-Homocysteine <=> L-Cystathionine. Reaction R01290.

## CMP-KDO biosynthesis, ribulose-5P => CMP-KDO (module M00063, partly present)
(1) D-Ribulose 5-phosphate <=> D-Arabinose 5-phosphate. D-Arabinose 5-phosphate <=> D-Ribulose 5-phosphate (R01530, EC 5.3.1.13). Catalysed by arabinose-5-phosphate isomerase: CD351_04420.
(2) D-Arabinose 5-phosphate <=> 3-Deoxy-D-manno-octulosonate 8-phosphate. 3-Deoxy-D-manno-octulosonate 8-phosphate + Orthophosphate <=> Phosphoenolpyruvate + D-Arabinose 5-phosphate + H2O (R03254, EC 2.5.1.55). Catalysed by 2-dehydro-3-deoxyphosphooctonate aldolase (KDO 8-P synthase): CD351_04425.
(3) 3-Deoxy-D-manno-octulosonate 8-phosphate <=> 3-Deoxy-D-manno-octulosonate. Reaction R03350.
(4) 3-Deoxy-D-manno-octulosonate <=> CMP-3-deoxy-D-manno-octulosonate. CTP + 3-Deoxy-D-manno-octulosonate <=> Diphosphate + CMP-3-deoxy-D-manno-octulosonate (R03351, EC 2.7.7.38). Catalysed by 3-deoxy-manno-octulosonate cytidylyltransferase (CMP-KDO synthetase): CD351_04415.

## C1-unit interconversion, prokaryotes (module M00140, partly present)
(1) Tetrahydrofolate <=> 5,10-Methylenetetrahydrofolate. 5,10-Methylenetetrahydrofolate + Glycine + H2O <=> Tetrahydrofolate + L-Serine (R00945, EC 2.1.2.1). Catalysed by glycine hydroxymethyltransferase: glyA (CD351_09545).
(2) 5,10-Methylenetetrahydrofolate <=> 5,10-Methenyltetrahydrofolate. 5,10-Methylenetetrahydrofolate + NADP+ <=> 5,10-Methenyltetrahydrofolate + NADPH (R01220, EC 1.5.1.5). Catalysed by methylenetetrahydrofolate dehydrogenase (NADP+) / methenyltetrahydrofolate cyclohydrolase: CD351_03590.
(3) 5,10-Methenyltetrahydrofolate <=> 10-Formyltetrahydrofolate. 5,10-Methenyltetrahydrofolate + H2O <=> 10-Formyltetrahydrofolate + H+ (R01655, EC 3.5.4.9). Catalysed by methylenetetrahydrofolate dehydrogenase (NADP+) / methenyltetrahydrofolate cyclohydrolase: CD351_03590.
(4) 10-Formyltetrahydrofolate <=> Tetrahydrofolate. Reaction R00943.

## Pantothenate biosynthesis, valine/L-aspartate => pantothenate (module M00119, partly present)
(1) L-Valine <=> 3-Methyl-2-oxobutanoic acid. Reaction R01214 (CD351_10110, CD351_12205), as in step 5 of module M00019.
(2) 3-Methyl-2-oxobutanoic acid <=> 2-Dehydropantoate. 5,10-Methylenetetrahydrofolate + 3-Methyl-2-oxobutanoic acid + H2O <=> Tetrahydrofolate + 2-Dehydropantoate (R01226, EC 2.1.2.11). Catalysed by 3-methyl-2-oxobutanoate hydroxymethyltransferase: panB (CD351_09245).
(3) 2-Dehydropantoate <=> (R)-Pantoate. Reaction R02472.
(4) New starting compound: L-Aspartate <=> beta-Alanine. Reaction R00489.
(5) (R)-Pantoate + beta-Alanine <=> Pantothenate. ATP + (R)-Pantoate + beta-Alanine <=> AMP + Diphosphate + Pantothenate (R02473, EC 6.3.2.1). Catalysed by pantoate--beta-alanine ligase: CD351_01455.

## Biotin biosynthesis, pimeloyl-ACP/CoA => biotin (module M00123, partly present)
(1) Pimeloyl-[acyl-carrier protein] <=> 8-Amino-7-oxononanoate. Pimeloyl-[acyl-carrier protein] + L-Alanine <=> 8-Amino-7-oxononanoate + Acyl-carrier protein + CO2 (R10124, EC 2.3.1.47). Catalysed by 8-amino-7-oxononanoate synthase: CD351_01210.
(2) New starting compound: Pimeloyl-CoA <=> 8-Amino-7-oxononanoate. Pimeloyl-CoA + L-Alanine <=> 8-Amino-7-oxononanoate + CoA + CO2 (R03210, EC 2.3.1.47). Catalysed by 8-amino-7-oxononanoate synthase: CD351_01210.
(3) 8-Amino-7-oxononanoate <=> 7,8-Diaminononanoate. Reaction R03231.
(4) 7,8-Diaminononanoate <=> Dethiobiotin. Reaction R03182.
(5) Dethiobiotin <=> Biotin. Dethiobiotin + Sulfur donor + 2 S-Adenosyl-L-methionine + 2 e- + 2 H+ <=> Biotin + 2 L-Methionine + 2 5'-Deoxyadenosine (R01078, EC 2.8.1.6). Catalysed by biotin synthase: bioB (CD351_08770).

## Isoleucine biosynthesis, pyruvate => 2-oxobutanoate (module M00535, partly present)
(1) Pyruvate <=> (R)-2-Methylmalate. Reaction R07399.
(2) (R)-2-Methylmalate <=> 2-Methylmaleate. (R)-2-Methylmalate <=> 2-Methylmaleate + H2O (R03896, EC 4.2.1.35). Catalysed by 3-isopropylmalate/(R)-2-methylmalate dehydratase large subunit: leuC; 3-isopropylmalate/(R)-2-methylmalate dehydratase small subunit: leuD.
(3) 2-Methylmaleate <=> D-erythro-3-Methylmalate. 2-Methylmaleate + H2O <=> D-erythro-3-Methylmalate (R03898, EC 4.2.1.35). Catalysed by 3-isopropylmalate/(R)-2-methylmalate dehydratase large subunit: leuC; 3-isopropylmalate/(R)-2-methylmalate dehydratase small subunit: leuD.
(4) D-erythro-3-Methylmalate <=> 2-Oxobutanoate. 2-Oxobutanoate + CO2 + NADH + H+ <=> D-erythro-3-Methylmalate + NAD+ (R00994, EC 1.1.1.85). Catalysed by 3-isopropylmalate dehydrogenase: leuB.

## Carbazole degradation, carbazole => 2-oxopent-4-enoate + anthranilate (module M00544, partly present)
(1) Carbazole => 2'-Aminobiphenyl-2,3-diol. Carbazole + Oxygen + NADH + H+ <=> 2'-Aminobiphenyl-2,3-diol + NAD+ (R05414, EC 1.14.12.22). Catalysed by carbazole 1,9a-dioxygenase: CD351_08225. Alternatively: Carbazole + NADPH + H+ + Oxygen <=> 2'-Aminobiphenyl-2,3-diol + NADP+ (R09512, EC 1.14.12.22). Catalysed by carbazole 1,9a-dioxygenase: CD351_08225.
(2) 2'-Aminobiphenyl-2,3-diol <=> 2-Hydroxy-6-oxo-(2'-aminophenyl)-hexa-2,4-dienoate. 2'-Aminobiphenyl-2,3-diol + Oxygen <=> 2-Hydroxy-6-oxo-(2'-aminophenyl)-hexa-2,4-dienoate (R05415, EC 1.13.11.-). Catalysed by 2'-aminobiphenyl-2,3-diol 1,2-dioxygenase, small subunit: CD351_08235.
(3) 2-Hydroxy-6-oxo-(2'-aminophenyl)-hexa-2,4-dienoate <=> 2-Hydroxy-2,4-pentadienoate + Anthranilate. 2-Hydroxy-6-oxo-(2'-aminophenyl)-hexa-2,4-dienoate + H2O <=> 2-Hydroxy-2,4-pentadienoate + Anthranilate (R05365, EC 3.7.1.13). Catalysed by 2-hydroxy-6-oxo-6-(2'-aminophenyl)hexa-2,4-dienoate hydrolase: CD351_08230.

## Ketone body biosynthesis, acetyl-CoA => acetoacetate/3-hydroxybutyrate/acetone (module M00088, partly present)
(1) Acetyl-CoA <=> Acetoacetyl-CoA. 2 Acetyl-CoA <=> CoA + Acetoacetyl-CoA (R00238, EC 2.3.1.9). Catalysed by acetyl-CoA C-acetyltransferase: CD351_02995, CD351_03085, CD351_04325, CD351_04330, CD351_05760, CD351_10590.
(2) Acetoacetyl-CoA + Acetyl-CoA <=> (S)-3-Hydroxy-3-methylglutaryl-CoA. Reaction R01978.
(3) (S)-3-Hydroxy-3-methylglutaryl-CoA <=> Acetoacetate + Acetyl-CoA. Reaction R01360 (CD351_07515), as in step 8 of module M00036.
(4) Acetoacetate <=> (R)-3-Hydroxybutanoate. (R)-3-Hydroxybutanoate + NAD+ <=> Acetoacetate + NADH + H+ (R01361, EC 1.1.1.30). Catalysed by 3-hydroxybutyrate dehydrogenase: CD351_10990.
(5) From the product of step 3: Acetoacetate <=> Acetone. Reaction R01366.

## Arginine succinyltransferase pathway, arginine => glutamate (module M00879, partly present)
(1) L-Arginine <=> N2-Succinyl-L-arginine. Succinyl-CoA + L-Arginine <=> CoA + N2-Succinyl-L-arginine (R00832, EC 2.3.1.109). Catalysed by arginine N-succinyltransferase: CD351_12800.
(2) N2-Succinyl-L-arginine <=> N2-Succinyl-L-ornithine. N2-Succinyl-L-arginine + 2 H2O <=> N2-Succinyl-L-ornithine + CO2 + 2 Ammonia (R04189, EC 3.5.3.23). Catalysed by succinylarginine dihydrolase: CD351_12805.
(3) N2-Succinyl-L-ornithine <=> N-Succinyl-L-glutamate 5-semialdehyde. Reaction R04217.
(4) N-Succinyl-L-glutamate 5-semialdehyde <=> N-Succinyl-L-glutamate. N-Succinyl-L-glutamate 5-semialdehyde + NAD+ + H2O <=> N-Succinyl-L-glutamate + NADH + H+ (R05049, EC 1.2.1.71). Catalysed by succinylglutamic semialdehyde dehydrogenase: astD (CD351_07305).
(5) N-Succinyl-L-glutamate <=> L-Glutamate. Reaction R00411.

## Guanine ribonucleotide degradation, GMP => Urate (module M00959, partly present)
(1) GMP <=> Guanosine. GMP + H2O <=> Guanosine + Orthophosphate (R01227, EC 3.1.3.5). Catalysed by 5'/3'-nucleotidase: CD351_05225.
(2) Guanosine <=> Guanine. Guanosine + Orthophosphate <=> Guanine + alpha-D-Ribose 1-phosphate (R02147, EC 2.4.2.1). Catalysed by purine-nucleoside/S-methyl-5'-thioadenosine phosphorylase / adenosine deaminase: CD351_01515.
(3) Guanine <=> Xanthine. Reaction R01676.
(4) Xanthine <=> Urate. Reaction R02103 (CD351_08445, CD351_08450, CD351_08455), as in step 7 of module M00958.

## Thiamine salvage pathway, HMP/HET => TMP (module M00899, partly present)
(1) 5-(2-Hydroxyethyl)-4-methylthiazole <=> 4-Methyl-5-(2-phosphooxyethyl)thiazole. Reaction R04448.
(2) New starting compound: 4-Amino-5-hydroxymethyl-2-methylpyrimidine <=> 4-Amino-2-methyl-5-(phosphooxymethyl)pyrimidine. ATP + 4-Amino-5-hydroxymethyl-2-methylpyrimidine <=> ADP + 4-Amino-2-methyl-5-(phosphooxymethyl)pyrimidine (R03471, EC 2.7.1.49). Catalysed by hydroxymethylpyrimidine/phosphomethylpyrimidine kinase: thiD.
(3) 4-Amino-2-methyl-5-(phosphooxymethyl)pyrimidine <=> 4-Amino-5-hydroxymethyl-2-methylpyrimidine diphosphate. Reaction R04509 (thiD), as in step 7 of module M00127.
(4) 4-Amino-5-hydroxymethyl-2-methylpyrimidine diphosphate + 4-Methyl-5-(2-phosphooxyethyl)thiazole <=> Thiamin monophosphate. 4-Amino-5-hydroxymethyl-2-methylpyrimidine diphosphate + 4-Methyl-5-(2-phosphooxyethyl)thiazole <=> Diphosphate + Thiamin monophosphate (R03223, EC 2.5.1.3). Catalysed by thiamine-phosphate pyrophosphorylase: CD351_03240, thiE.

## Okenone biosynthesis, bacteria, lycopene => okenone (module M01043, partly present)
(1) Lycopene <=> gamma-Carotene. Reaction R05341 (crtY), as in step 1 of module M01045.
(2) gamma-Carotene <=> 1'-Hydroxy-gamma-carotene. gamma-Carotene + H2O <=> 1'-Hydroxy-gamma-carotene (R07516, EC 4.2.1.131). Catalysed by carotenoid 1,2-hydratase: CD351_13850.
(3) 1'-Hydroxy-gamma-carotene <=> 1'-Hydroxy-1',2'-dihydro-beta,psi-caroten-4'-one. Reaction R12752.
(4) 1'-Hydroxy-1',2'-dihydro-beta,psi-caroten-4'-one <=> Thiothece-474. 1'-Hydroxy-1',2'-dihydro-beta,psi-caroten-4'-one + S-Adenosyl-L-methionine <=> Thiothece-474 + S-Adenosyl-L-homocysteine (R12753, EC 2.1.1.210). Catalysed by demethylspheroidene O-methyltransferase: CD351_13860.
(5) Thiothece-474 <=> Okenone. Reaction R07849.

## C10-C20 isoprenoid biosynthesis, bacteria (module M00364, partly present)
(1) Dimethylallyl diphosphate + Isopentenyl diphosphate <=> Geranyl diphosphate. Dimethylallyl diphosphate + Isopentenyl diphosphate <=> Diphosphate + Geranyl diphosphate (R01658, EC 2.5.1.1). Catalysed by farnesyl diphosphate synthase: CD351_09470.
(2) Geranyl diphosphate + Isopentenyl diphosphate <=> trans,trans-Farnesyl diphosphate. Geranyl diphosphate + Isopentenyl diphosphate <=> Diphosphate + trans,trans-Farnesyl diphosphate (R02003, EC 2.5.1.10). Catalysed by farnesyl diphosphate synthase: CD351_09470.
(3) trans,trans-Farnesyl diphosphate + Isopentenyl diphosphate <=> Geranylgeranyl diphosphate. Reaction R02061.

## Acylglycerol degradation (module M00098, partly present)
(1) Triacylglycerol <=> 1,2-Diacyl-sn-glycerol. Triacylglycerol + H2O <=> 1,2-Diacyl-sn-glycerol + Fatty acid (R02250, EC 3.1.1.3). Catalysed by TAG lipase / steryl ester hydrolase / phospholipase A2 / LPA acyltransferase: CD351_09665.
(2) 1,2-Diacyl-sn-glycerol <=> 1-Acylglycerol. 1,2-Diacyl-sn-glycerol + H2O <=> 1-Acylglycerol + Fatty acid (R02687, EC 3.1.1.3). Catalysed by TAG lipase / steryl ester hydrolase / phospholipase A2 / LPA acyltransferase: CD351_09665.
(3) 1-Acylglycerol <=> Glycerol. Reaction R01351.

## Lutein biosynthesis, plants, lycopene => lutein (module M01040, partly present)
(1) Lycopene <=> delta-Carotene. Reaction R06963.
(2) delta-Carotene <=> alpha-Carotene (R06962, EC 5.5.1.19). Catalysed by lycopene beta-cyclase: crtY.
(3) alpha-Carotene <=> Zeinoxanthin. alpha-Carotene + 2 Reduced ferredoxin + H+ + Oxygen <=> Zeinoxanthin + 2 Oxidized ferredoxin + H2O (R07530, EC 1.14.15.24). Catalysed by beta-carotene 3-hydroxylase: CD351_13645.
(4) Zeinoxanthin <=> Lutein. Reaction R07531.

## UDP-MurNAc biosynthesis, anhMurNAc => UDP-MurNAc (module M00996, partly present)
(1) 1,6-Anhydro-N-acetyl-beta-muramate <=> N-Acetylmuramic acid 6-phosphate. Reaction R12755.
(2) N-Acetylmuramic acid 6-phosphate <=> N-Acetylmuramate. Reaction R11785.
(3) N-Acetylmuramate <=> N-Acetylmuramic acid alpha-1-phosphate. N-Acetylmuramate + ATP <=> N-Acetylmuramic acid alpha-1-phosphate + ADP (R11024, EC 2.7.1.221). Catalysed by N-acetylmuramate 1-kinase: CD351_08895.
(4) N-Acetylmuramic acid alpha-1-phosphate <=> UDP-N-acetylmuramate. N-Acetylmuramic acid alpha-1-phosphate + UTP <=> UDP-N-acetylmuramate + Diphosphate (R11025, EC 2.7.7.99). Catalysed by N-acetyl-alpha-D-muramate 1-phosphate uridylyltransferase: CD351_08900.

## Further reactions
* Palmitoyl-CoA <=> trans-Hexadec-2-enoyl-CoA. Palmitoyl-CoA + FAD <=> trans-Hexadec-2-enoyl-CoA + FADH2 (R01279, EC 1.3.8.7, 1.3.8.8). Catalysed by acyl-CoA dehydrogenase: CD351_03700, CD351_08160, CD351_10315, CD351_13800, CD351_14200, CD351_14645, CD351_14660; long-chain-acyl-CoA dehydrogenase: CD351_04315.
* trans-Hexadec-2-enoyl-CoA <=> (S)-3-Hydroxyhexadecanoyl-CoA. (S)-3-Hydroxyhexadecanoyl-CoA <=> trans-Hexadec-2-enoyl-CoA + H2O (R04738, EC 4.2.1.17). Catalysed by enoyl-CoA hydratase: CD351_15020.
* Tetradecanoyl-CoA <=> trans-Tetradec-2-enoyl-CoA. Tetradecanoyl-CoA + FAD <=> trans-Tetradec-2-enoyl-CoA + FADH2 (R03990, EC 1.3.8.7, 1.3.8.8). Catalysed by acyl-CoA dehydrogenase: CD351_03700, CD351_08160, CD351_10315, CD351_13800, CD351_14200, CD351_14645, CD351_14660; long-chain-acyl-CoA dehydrogenase: CD351_04315.
* trans-Tetradec-2-enoyl-CoA <=> (S)-3-Hydroxytetradecanoyl-CoA. (S)-3-Hydroxytetradecanoyl-CoA <=> trans-Tetradec-2-enoyl-CoA + H2O (R04740, EC 4.2.1.17). Catalysed by enoyl-CoA hydratase: CD351_15020.
* Lauroyl-CoA <=> 2-trans-Dodecenoyl-CoA. Lauroyl-CoA + FAD <=> 2-trans-Dodecenoyl-CoA + FADH2 (R03857, EC 1.3.8.7, 1.3.8.8). Catalysed by acyl-CoA dehydrogenase: CD351_03700, CD351_08160, CD351_10315, CD351_13800, CD351_14200, CD351_14645, CD351_14660; long-chain-acyl-CoA dehydrogenase: CD351_04315.
* 2-trans-Dodecenoyl-CoA <=> (S)-3-Hydroxydodecanoyl-CoA. (S)-3-Hydroxydodecanoyl-CoA <=> 2-trans-Dodecenoyl-CoA + H2O (R04170, EC 4.2.1.17). Catalysed by enoyl-CoA hydratase: CD351_15020.
* Decanoyl-CoA <=> trans-Dec-2-enoyl-CoA. Decanoyl-CoA + FAD <=> trans-Dec-2-enoyl-CoA + FADH2 (R04754, EC 1.3.8.7, 1.3.8.8). Catalysed by acyl-CoA dehydrogenase: CD351_03700, CD351_08160, CD351_10315, CD351_13800, CD351_14200, CD351_14645, CD351_14660; long-chain-acyl-CoA dehydrogenase: CD351_04315.
* trans-Dec-2-enoyl-CoA <=> (S)-Hydroxydecanoyl-CoA. (S)-Hydroxydecanoyl-CoA <=> trans-Dec-2-enoyl-CoA + H2O (R04744, EC 4.2.1.17). Catalysed by enoyl-CoA hydratase: CD351_15020.
* Octanoyl-CoA <=> trans-Oct-2-enoyl-CoA. Octanoyl-CoA + FAD <=> trans-Oct-2-enoyl-CoA + FADH2 (R03777, EC 1.3.8.7, 1.3.8.8). Catalysed by acyl-CoA dehydrogenase: CD351_03700, CD351_08160, CD351_10315, CD351_13800, CD351_14200, CD351_14645, CD351_14660; long-chain-acyl-CoA dehydrogenase: CD351_04315.
* trans-Oct-2-enoyl-CoA <=> (S)-3-Hydroxyoctanoyl-CoA. (S)-3-Hydroxyoctanoyl-CoA <=> trans-Oct-2-enoyl-CoA + H2O (R04746, EC 4.2.1.17). Catalysed by enoyl-CoA hydratase: CD351_15020.
* Hexanoyl-CoA <=> trans-Hex-2-enoyl-CoA. Hexanoyl-CoA + FAD <=> trans-Hex-2-enoyl-CoA + FADH2 (R04751, EC 1.3.8.7, 1.3.8.8). Catalysed by acyl-CoA dehydrogenase: CD351_03700, CD351_08160, CD351_10315, CD351_13800, CD351_14200, CD351_14645, CD351_14660; long-chain-acyl-CoA dehydrogenase: CD351_04315.
* trans-Hex-2-enoyl-CoA <=> (S)-Hydroxyhexanoyl-CoA. (S)-Hydroxyhexanoyl-CoA <=> trans-Hex-2-enoyl-CoA + H2O (R04749, EC 4.2.1.17). Catalysed by enoyl-CoA hydratase: CD351_15020.
* 3-Oxohexanoyl-CoA <=> Butanoyl-CoA + Acetyl-CoA. Acetyl-CoA + Butanoyl-CoA <=> CoA + 3-Oxohexanoyl-CoA (R01177, EC 2.3.1.9). Catalysed by acetyl-CoA C-acetyltransferase: CD351_02995, CD351_03085, CD351_04325, CD351_04330, CD351_05760, CD351_10590.
* Butanoyl-CoA <=> Crotonoyl-CoA. Butanoyl-CoA + FAD <=> FADH2 + Crotonoyl-CoA (R01175, EC 1.3.8.7). Catalysed by acyl-CoA dehydrogenase: CD351_03700, CD351_08160, CD351_10315, CD351_13800, CD351_14200, CD351_14645, CD351_14660.
* Crotonoyl-CoA <=> (S)-3-Hydroxybutanoyl-CoA. (S)-3-Hydroxybutanoyl-CoA <=> Crotonoyl-CoA + H2O (R03026, EC 4.2.1.17). Catalysed by enoyl-CoA hydratase: CD351_15020.
* (25R)-3alpha,7alpha,12alpha-Trihydroxy-5beta-cholestan-26-oyl-CoA <=> (25S)-3alpha,7alpha,12alpha-Trihydroxy-5beta-cholestan-26-oyl-CoA (R08734, EC 5.1.99.4). Catalysed by alpha-methylacyl-CoA racemase: CD351_00460.
* (25R)-3alpha,7alpha-Dihydroxy-5beta-cholestanoyl-CoA <=> (25S)-3alpha,7alpha-Dihydroxy-5beta-cholestanoyl-CoA (R08739, EC 5.1.99.4). Catalysed by alpha-methylacyl-CoA racemase: CD351_00460.
